modelKMX_Insulin (edkerk/pcSecYeastSpecies): Reactions with no subsystem (part 24 of 115)
Organism: an organism or community that the file does not name
17127 reactions and 738 genes.

4424. r_KLMA_20544_subunit_degradation
   794 ATP + 794 H2O + KLMA 20544 subunit -> 794 H+ + 794 ADP + 794 phosphate + 44 L-glycine + 53 L-serine + 28 L-glutamate + 12 L-glutamine + 26 L-aspartate + 52 L-alanine + 15 L-asparagine + 24 L-arginine + 37 L-threonine + 13 L-cysteine + 11 L-tryptophan + 19 L-methionine + 61 L-leucine + 41 L-valine + 45 L-isoleucine + 21 L-lysine + 36 L-proline + 7 L-histidine + 35 L-phenylalanine + 32 L-tyrosine  (cytoplasm)

4425. KLMA_20544_cycle_accumulation
   KLMA_20544_misf -> KLMA_20544_misf2  (endoplasmic reticulum)

4426. KLMA_20544 Mature (KLMA_20544_Mature)
   KLMA_20544[Golgi] -> KLMA 20544 mature[Golgi]  (Golgi)

4427. KLMA 20551 M9 ERAD2B (KLMA_20551_ERAD2B)
   KLMA_20551_M9_misf -> KLMA_20551_M9_misf_G1  (endoplasmic reticulum)

4428. KLMA 20551 M9 GPImisfoldII (KLMA_20551_ERAD5B)
   KLMA_20551_M9_misf_G3 -> KLMA_20551_M9_misf_G4  (endoplasmic reticulum)

4429. KLMA 20551 M9 sec Cue1p Ubc6p Ubc7p Hrd1p Hrd3p Der1p complex (KLMA_20551_ERADM_sec_Cue1p_Ubc6p_Ubc7p_Hrd1p_Hrd3p_Der1p_complex)
   KLMA_20551_M9_misf_G4 -> KLMA_20551_M9_misf_G5  (endoplasmic reticulum)

4430. KLMA 20551 M9 ERADM2 sec Cue1p Ubc6p Ubc7p Doa10p complex (KLMA_20551_ERADM2_sec_Cue1p_Ubc6p_Ubc7p_Doa10p_complex)
   KLMA_20551_M9_misf_G4 -> KLMA_20551_M9_misf_G5  (endoplasmic reticulum)

4431. KLMA_20551_degradation_misfolding_c
   KLMA 20551 misfolding -> KLMA 20551 subunit  (cytoplasm)

4432. r_KLMA_20551_subunit_degradation
   656 ATP + 656 H2O + KLMA 20551 subunit -> 656 H+ + 656 ADP + 656 phosphate + 31 L-glycine + 28 L-serine + 26 L-glutamate + 18 L-glutamine + 29 L-aspartate + 29 L-alanine + 20 L-asparagine + 27 L-arginine + 33 L-threonine + 4 L-cysteine + 8 L-tryptophan + 18 L-methionine + 51 L-leucine + 39 L-valine + 19 L-isoleucine + 32 L-lysine + 25 L-proline + 15 L-histidine + 27 L-phenylalanine + 27 L-tyrosine  (cytoplasm)

4433. KLMA 20551 M9 cycle accumulation (KLMA_20551_cycle_accumulation)
   KLMA_20551_M9_misf -> KLMA_20551_M9_misf2  (endoplasmic reticulum)

4434. KLMA 20551 M8 GLNG Golgi N linked glycosylation I sec Och1p complex (KLMA_20551_GLNG_Golgi_N_linked_glycosylation_I_sec_Och1p_complex)
   GDP-alpha-D-mannose[Golgi] + KLMA 20551 M8[Golgi] -> GDP[Golgi] + KLMA 20551 M8 GNG G1[Golgi]  (Golgi)

4435. KLMA 20551 M8 GLNG Golgi N linked glycosylation II sec MPOLI complex (KLMA_20551_GLNG_Golgi_N_linked_glycosylation_II_sec_MPOLI_complex)
   GDP-alpha-D-mannose[Golgi] + KLMA 20551 M8 GNG G1[Golgi] -> GDP[Golgi] + KLMA 20551 M8 GNG G2[Golgi]  (Golgi)

4436. KLMA 20551 M8 GLNG Golgi N linked glycosylation III sec MPoLII complex (KLMA_20551_GLNG_Golgi_N_linked_glycosylation_III_sec_MPoLII_complex)
   7.8 GDP-alpha-D-mannose[Golgi] + KLMA 20551 M8 GNG G2[Golgi] -> 7.8 GDP[Golgi] + KLMA 20551 M8 GNG G3[Golgi]  (Golgi)

4437. KLMA 20551 M8 GLNG Golgi N linked glycosylation II sec Mnn1p Mnn2p Mnn5p complex (KLMA_20551_GLNG_Golgi_N_linked_glycosylation_II_sec_Mnn1p_Mnn2p_Mnn5p_complex)
   GDP-alpha-D-mannose[Golgi] + KLMA 20551 M8 GNG G3[Golgi] -> GDP[Golgi] + KLMA 20551 M8 GNG G4[Golgi]  (Golgi)

4438. KLMA_20551_M8_GNG_G4 Mature (KLMA_20551_Mature)
   KLMA 20551 M8 GNG G4[Golgi] -> KLMA 20551 M8 GNG G4 mature[Golgi]  (Golgi)

4439. KLMA_20551_M8_GNG_G4_mature_GLER3_final demand (KLMA_20551_GLER3_Final_demand)
   KLMA_20551_mature -> KLMA_20551_folding  (endoplasmic reticulum)

4440. KLMA_20559 folding into m (KLMA_20559_folding_m)
   KLMA 20559 peptide -> KLMA 20559 folding  (mitochondrion)

4441. KLMA_20559 Misfolding (KLMA_20559_misfold_m)
   KLMA 20559 folding -> KLMA 20559 misfolding  (mitochondrion)

4442. KLMA_20559 Misfolding (KLMA_20559_degradation_misfolding_m)
   KLMA 20559 misfolding -> KLMA 20559 subunit  (mitochondrion)

4443. KLMA_20568 folding into m (KLMA_20568_folding_m)
   KLMA 20568 peptide -> KLMA 20568 folding  (mitochondrion)

4444. KLMA_20568 Misfolding (KLMA_20568_misfold_m)
   KLMA 20568 folding -> KLMA 20568 misfolding  (mitochondrion)

4445. KLMA_20568 Misfolding (KLMA_20568_degradation_misfolding_m)
   KLMA 20568 misfolding -> KLMA 20568 subunit  (mitochondrion)

4446. KLMA_20575 folding into m (KLMA_20575_folding_m)
   KLMA 20575 peptide -> KLMA 20575 folding  (mitochondrion)

4447. KLMA_20575 Misfolding (KLMA_20575_misfold_m)
   KLMA 20575 folding -> KLMA 20575 misfolding  (mitochondrion)

4448. KLMA_20575 Misfolding (KLMA_20575_degradation_misfolding_m)
   KLMA 20575 misfolding -> KLMA 20575 subunit  (mitochondrion)

4449. KLMA_20580_ERAD2B
   KLMA_20580_misf -> KLMA_20580_misf_G1  (endoplasmic reticulum)

4450. KLMA_20580_ER no real function3 (KLMA_20580_ERAD3B)
   KLMA_20580_misf_G1 -> KLMA_20580_misf_G2  (endoplasmic reticulum)

4451. KLMA_20580_ER no real function4 (KLMA_20580_ERAD4B)
   KLMA_20580_misf_G2 -> KLMA_20580_misf_G3  (endoplasmic reticulum)

4452. KLMA 20580 GPImisfoldII (KLMA_20580_ERAD5B)
   KLMA_20580_misf_G3 -> KLMA_20580_misf_G4  (endoplasmic reticulum)

4453. KLMA_20580_Survaliancecplx formation of misfoled protein_Yos9p_Hrd3p_Hrd1p_Usa1p_Der1p (KLMA_20580_ERADL_sec_Cue1p_Ubc6p_Ubc7p_Yos9p_Hrd1p_Hrd3p_Der1p_Usa1p_complex)
   KLMA_20580_misf_G4 -> KLMA_20580_misf_G5  (endoplasmic reticulum)

4454. KLMA 20580 ERAD sec Dsk2p Rad23p Uba1p complex (KLMA_20580_ERAD7C_sec_Dsk2p_Rad23p_Uba1p_complex)
   KLMA 20580 misf G6 -> KLMA 20580 misfolding  (cytoplasm)

4455. KLMA_20580_degradation_misfolding_c
   KLMA 20580 misfolding -> KLMA 20580 subunit  (cytoplasm)

4456. r_KLMA_20580_subunit_degradation
   760 ATP + 760 H2O + KLMA 20580 subunit -> 760 H+ + 760 ADP + 760 phosphate + 40 L-glycine + 55 L-serine + 20 L-glutamate + 14 L-glutamine + 20 L-aspartate + 45 L-alanine + 25 L-asparagine + 30 L-arginine + 38 L-threonine + 8 L-cysteine + 10 L-tryptophan + 20 L-methionine + 77 L-leucine + 57 L-valine + 36 L-isoleucine + 13 L-lysine + 25 L-proline + 7 L-histidine + 22 L-phenylalanine + 24 L-tyrosine  (cytoplasm)

4457. KLMA_20580_cycle_accumulation
   KLMA_20580_misf -> KLMA_20580_misf2  (endoplasmic reticulum)

4458. KLMA_20580 Mature (KLMA_20580_Mature)
   KLMA_20580[Golgi] -> KLMA 20580 mature[Golgi]  (Golgi)

4459. KLMA_20586_ERAD2B
   KLMA_20586_misf -> KLMA_20586_misf_G1  (endoplasmic reticulum)

4460. KLMA_20586_ER no real function3 (KLMA_20586_ERAD3B)
   KLMA_20586_misf_G1 -> KLMA_20586_misf_G2  (endoplasmic reticulum)

4461. KLMA_20586_ER no real function4 (KLMA_20586_ERAD4B)
   KLMA_20586_misf_G2 -> KLMA_20586_misf_G3  (endoplasmic reticulum)

4462. KLMA 20586 GPImisfoldII (KLMA_20586_ERAD5B)
   KLMA_20586_misf_G3 -> KLMA_20586_misf_G4  (endoplasmic reticulum)

4463. KLMA_20586_Survaliancecplx formation of misfoled protein_Yos9p_Hrd3p_Hrd1p_Usa1p_Der1p (KLMA_20586_ERADL_sec_Cue1p_Ubc6p_Ubc7p_Yos9p_Hrd1p_Hrd3p_Der1p_Usa1p_complex)
   KLMA_20586_misf_G4 -> KLMA_20586_misf_G5  (endoplasmic reticulum)

4464. KLMA 20586 ERAD sec Dsk2p Rad23p Uba1p complex (KLMA_20586_ERAD7C_sec_Dsk2p_Rad23p_Uba1p_complex)
   KLMA 20586 misf G6 -> KLMA 20586 misfolding  (cytoplasm)

4465. KLMA_20586_degradation_misfolding_c
   KLMA 20586 misfolding -> KLMA 20586 subunit  (cytoplasm)

4466. r_KLMA_20586_subunit_degradation
   391 ATP + 391 H2O + KLMA 20586 subunit -> 391 H+ + 391 ADP + 391 phosphate + 27 L-glycine + 21 L-serine + 17 L-glutamate + 7 L-glutamine + 13 L-aspartate + 19 L-alanine + 15 L-asparagine + 9 L-arginine + 22 L-threonine + 9 L-cysteine + 8 L-tryptophan + 13 L-methionine + 33 L-leucine + 13 L-valine + 12 L-isoleucine + 17 L-lysine + 11 L-proline + 4 L-histidine + 19 L-phenylalanine + 13 L-tyrosine  (cytoplasm)

4467. KLMA_20586_cycle_accumulation
   KLMA_20586_misf -> KLMA_20586_misf2  (endoplasmic reticulum)

4468. KLMA_20586 Mature (KLMA_20586_Mature)
   KLMA_20586[Golgi] -> KLMA 20586 mature[Golgi]  (Golgi)

4469. KLMA_20587_ERAD2B
   KLMA_20587_misf -> KLMA_20587_misf_G1  (endoplasmic reticulum)

4470. KLMA_20587_ER no real function3 (KLMA_20587_ERAD3B)
   KLMA_20587_misf_G1 -> KLMA_20587_misf_G2  (endoplasmic reticulum)

4471. KLMA_20587_ER no real function4 (KLMA_20587_ERAD4B)
   KLMA_20587_misf_G2 -> KLMA_20587_misf_G3  (endoplasmic reticulum)

4472. KLMA 20587 GPImisfoldII (KLMA_20587_ERAD5B)
   KLMA_20587_misf_G3 -> KLMA_20587_misf_G4  (endoplasmic reticulum)

4473. KLMA_20587_Survaliancecplx formation of misfoled protein_Yos9p_Hrd3p_Hrd1p_Usa1p_Der1p (KLMA_20587_ERADL_sec_Cue1p_Ubc6p_Ubc7p_Yos9p_Hrd1p_Hrd3p_Der1p_Usa1p_complex)
   KLMA_20587_misf_G4 -> KLMA_20587_misf_G5  (endoplasmic reticulum)

4474. KLMA 20587 ERAD sec Dsk2p Rad23p Uba1p complex (KLMA_20587_ERAD7C_sec_Dsk2p_Rad23p_Uba1p_complex)
   KLMA 20587 misf G6 -> KLMA 20587 misfolding  (cytoplasm)

4475. KLMA_20587_degradation_misfolding_c
   KLMA 20587 misfolding -> KLMA 20587 subunit  (cytoplasm)

4476. r_KLMA_20587_subunit_degradation
   351 ATP + 351 H2O + KLMA 20587 subunit -> 351 H+ + 351 ADP + 351 phosphate + 27 L-glycine + 18 L-serine + 8 L-glutamate + 6 L-glutamine + 9 L-aspartate + 18 L-alanine + 16 L-asparagine + 6 L-arginine + 22 L-threonine + 7 L-cysteine + 4 L-tryptophan + 9 L-methionine + 30 L-leucine + 15 L-valine + 12 L-isoleucine + 7 L-lysine + 13 L-proline + 7 L-histidine + 26 L-phenylalanine + 11 L-tyrosine  (cytoplasm)

4477. KLMA_20587_cycle_accumulation
   KLMA_20587_misf -> KLMA_20587_misf2  (endoplasmic reticulum)

4478. KLMA_20587 Mature (KLMA_20587_Mature)
   KLMA_20587[Golgi] -> KLMA 20587 mature[Golgi]  (Golgi)

4479. KLMA_20592_ERAD2B
   KLMA_20592_misf -> KLMA_20592_misf_G1  (endoplasmic reticulum)

4480. KLMA_20592_ER no real function3 (KLMA_20592_ERAD3B)
   KLMA_20592_misf_G1 -> KLMA_20592_misf_G2  (endoplasmic reticulum)

4481. KLMA_20592_ER no real function4 (KLMA_20592_ERAD4B)
   KLMA_20592_misf_G2 -> KLMA_20592_misf_G3  (endoplasmic reticulum)

4482. KLMA 20592 GPImisfoldII (KLMA_20592_ERAD5B)
   KLMA_20592_misf_G3 -> KLMA_20592_misf_G4  (endoplasmic reticulum)

4483. KLMA_20592_Survaliancecplx formation of misfoled protein_Yos9p_Hrd3p_Hrd1p_Usa1p_Der1p (KLMA_20592_ERADL_sec_Cue1p_Ubc6p_Ubc7p_Yos9p_Hrd1p_Hrd3p_Der1p_Usa1p_complex)
   KLMA_20592_misf_G4 -> KLMA_20592_misf_G5  (endoplasmic reticulum)

4484. KLMA 20592 ERAD sec Dsk2p Rad23p Uba1p complex (KLMA_20592_ERAD7C_sec_Dsk2p_Rad23p_Uba1p_complex)
   KLMA 20592 misf G6 -> KLMA 20592 misfolding  (cytoplasm)

4485. KLMA_20592_degradation_misfolding_c
   KLMA 20592 misfolding -> KLMA 20592 subunit  (cytoplasm)

4486. r_KLMA_20592_subunit_degradation
   455 ATP + 455 H2O + KLMA 20592 subunit -> 455 H+ + 455 ADP + 455 phosphate + 22 L-glycine + 27 L-serine + 18 L-glutamate + 10 L-glutamine + 6 L-aspartate + 30 L-alanine + 18 L-asparagine + 7 L-arginine + 30 L-threonine + L-cysteine + 7 L-tryptophan + 13 L-methionine + 39 L-leucine + 24 L-valine + 25 L-isoleucine + 34 L-lysine + 10 L-proline + 5 L-histidine + 10 L-phenylalanine + 15 L-tyrosine  (cytoplasm)

4487. KLMA_20592_cycle_accumulation
   KLMA_20592_misf -> KLMA_20592_misf2  (endoplasmic reticulum)

4488. KLMA_20592 Mature (KLMA_20592_Mature)
   KLMA_20592[Golgi] -> KLMA 20592 mature[Golgi]  (Golgi)

4489. KLMA 20600 M9 ERAD2B (KLMA_20600_ERAD2B)
   KLMA_20600_M9_misf -> KLMA_20600_M9_misf_G1  (endoplasmic reticulum)

4490. KLMA 20600 M9 GPImisfoldII (KLMA_20600_ERAD5B)
   KLMA_20600_M9_misf_G3 -> KLMA_20600_M9_misf_G4  (endoplasmic reticulum)

4491. KLMA 20600 M9 sec Cue1p Ubc6p Ubc7p Hrd1p Hrd3p Der1p complex (KLMA_20600_ERADM_sec_Cue1p_Ubc6p_Ubc7p_Hrd1p_Hrd3p_Der1p_complex)
   KLMA_20600_M9_misf_G4 -> KLMA_20600_M9_misf_G5  (endoplasmic reticulum)

4492. KLMA 20600 M9 ERADM2 sec Cue1p Ubc6p Ubc7p Doa10p complex (KLMA_20600_ERADM2_sec_Cue1p_Ubc6p_Ubc7p_Doa10p_complex)
   KLMA_20600_M9_misf_G4 -> KLMA_20600_M9_misf_G5  (endoplasmic reticulum)

4493. KLMA_20600_degradation_misfolding_c
   KLMA 20600 misfolding -> KLMA 20600 subunit  (cytoplasm)

4494. r_KLMA_20600_subunit_degradation
   678 ATP + 678 H2O + KLMA 20600 subunit -> 678 H+ + 678 ADP + 678 phosphate + 28 L-glycine + 34 L-serine + 33 L-glutamate + 13 L-glutamine + 27 L-aspartate + 26 L-alanine + 26 L-asparagine + 31 L-arginine + 32 L-threonine + 11 L-cysteine + 13 L-tryptophan + 17 L-methionine + 46 L-leucine + 34 L-valine + 43 L-isoleucine + 31 L-lysine + 26 L-proline + 13 L-histidine + 22 L-phenylalanine + 17 L-tyrosine  (cytoplasm)

4495. KLMA 20600 M9 cycle accumulation (KLMA_20600_cycle_accumulation)
   KLMA_20600_M9_misf -> KLMA_20600_M9_misf2  (endoplasmic reticulum)

4496. KLMA 20600 M8 GLNG Golgi N linked glycosylation I sec Och1p complex (KLMA_20600_GLNG_Golgi_N_linked_glycosylation_I_sec_Och1p_complex)
   2 GDP-alpha-D-mannose[Golgi] + KLMA 20600 M8[Golgi] -> 2 GDP[Golgi] + KLMA 20600 M8 GNG G1[Golgi]  (Golgi)

4497. KLMA 20600 M8 GLNG Golgi N linked glycosylation II sec MPOLI complex (KLMA_20600_GLNG_Golgi_N_linked_glycosylation_II_sec_MPOLI_complex)
   2 GDP-alpha-D-mannose[Golgi] + KLMA 20600 M8 GNG G1[Golgi] -> 2 GDP[Golgi] + KLMA 20600 M8 GNG G2[Golgi]  (Golgi)

4498. KLMA 20600 M8 GLNG Golgi N linked glycosylation III sec MPoLII complex (KLMA_20600_GLNG_Golgi_N_linked_glycosylation_III_sec_MPoLII_complex)
   15.6 GDP-alpha-D-mannose[Golgi] + KLMA 20600 M8 GNG G2[Golgi] -> 15.6 GDP[Golgi] + KLMA 20600 M8 GNG G3[Golgi]  (Golgi)

4499. KLMA 20600 M8 GLNG Golgi N linked glycosylation II sec Mnn1p Mnn2p Mnn5p complex (KLMA_20600_GLNG_Golgi_N_linked_glycosylation_II_sec_Mnn1p_Mnn2p_Mnn5p_complex)
   2 GDP-alpha-D-mannose[Golgi] + KLMA 20600 M8 GNG G3[Golgi] -> 2 GDP[Golgi] + KLMA 20600 M8 GNG G4[Golgi]  (Golgi)

4500. KLMA_20600_M8_GNG_G4 Mature (KLMA_20600_Mature)
   KLMA 20600 M8 GNG G4[Golgi] -> KLMA 20600 M8 GNG G4 mature[Golgi]  (Golgi)

4501. KLMA_20600_M8_GNG_G4_mature_GLER3_final demand (KLMA_20600_GLER3_Final_demand)
   KLMA_20600_mature -> KLMA_20600_folding  (endoplasmic reticulum)

4502. KLMA_20608 folding into mm (KLMA_20608_folding_mm)
   KLMA_20608_peptide -> KLMA_20608_folding  (mitochondrial membrane)

4503. KLMA_20608 Misfolding (KLMA_20608_misfold_mm)
   KLMA_20608_folding -> KLMA_20608_misfolding  (mitochondrial membrane)

4504. KLMA_20608 Misfolding (KLMA_20608_degradation_misfolding_mm)
   KLMA_20608_misfolding -> KLMA_20608_subunit  (mitochondrial membrane)

4505. KLMA 20612 OG M1 M9 ERAD2B (KLMA_20612_ERAD2B)
   KLMA_20612_OG_M1_M9_misf -> KLMA_20612_OG_M1_M9_misf_G1  (endoplasmic reticulum)

4506. KLMA 20612 OG M1 M9 GPImisfoldII (KLMA_20612_ERAD5B)
   KLMA_20612_OG_M1_M9_misf_G3 -> KLMA_20612_OG_M1_M9_misf_G4  (endoplasmic reticulum)

4507. KLMA_20612_OG_M1_M9_Survaliancecplx formation of misfoled protein_Yos9p_Hrd3p_Hrd1p_Usa1p_Der1p (KLMA_20612_ERADL_sec_Cue1p_Ubc6p_Ubc7p_Yos9p_Hrd1p_Hrd3p_Der1p_Usa1p_complex)
   KLMA_20612_OG_M1_M9_misf_G4 -> KLMA_20612_OG_M1_M9_misf_G5  (endoplasmic reticulum)

4508. KLMA_20612_degradation_misfolding_c
   KLMA 20612 misfolding -> KLMA 20612 subunit  (cytoplasm)

4509. r_KLMA_20612_subunit_degradation
   596 ATP + 596 H2O + KLMA 20612 subunit -> 596 H+ + 596 ADP + 596 phosphate + 31 L-glycine + 38 L-serine + 30 L-glutamate + 8 L-glutamine + 33 L-aspartate + 25 L-alanine + 29 L-asparagine + 16 L-arginine + 22 L-threonine + 5 L-cysteine + 9 L-tryptophan + 17 L-methionine + 24 L-leucine + 24 L-valine + 24 L-isoleucine + 38 L-lysine + 24 L-proline + 12 L-histidine + 26 L-phenylalanine + 25 L-tyrosine  (cytoplasm)

4510. KLMA 20612 OG M1 M9 cycle accumulation (KLMA_20612_cycle_accumulation)
   KLMA_20612_OG_M1_M9_misf -> KLMA_20612_OG_M1_M9_misf2  (endoplasmic reticulum)

4511. KLMA 20612 OG M1 M8 GLNG Golgi N linked glycosylation I sec Och1p complex (KLMA_20612_GLNG_Golgi_N_linked_glycosylation_I_sec_Och1p_complex)
   2 GDP-alpha-D-mannose[Golgi] + KLMA 20612 OG M1 M8[Golgi] -> 2 GDP[Golgi] + KLMA 20612 OG M1 M8 GNG G1[Golgi]  (Golgi)

4512. KLMA 20612 OG M1 M8 GLNG Golgi N linked glycosylation II sec MPOLI complex (KLMA_20612_GLNG_Golgi_N_linked_glycosylation_II_sec_MPOLI_complex)
   2 GDP-alpha-D-mannose[Golgi] + KLMA 20612 OG M1 M8 GNG G1[Golgi] -> 2 GDP[Golgi] + KLMA 20612 OG M1 M8 GNG G2[Golgi]  (Golgi)

4513. KLMA 20612 OG M1 M8 GLNG Golgi N linked glycosylation III sec MPoLII complex (KLMA_20612_GLNG_Golgi_N_linked_glycosylation_III_sec_MPoLII_complex)
   15.6 GDP-alpha-D-mannose[Golgi] + KLMA 20612 OG M1 M8 GNG G2[Golgi] -> 15.6 GDP[Golgi] + KLMA 20612 OG M1 M8 GNG G3[Golgi]  (Golgi)

4514. KLMA 20612 OG M1 M8 GLNG Golgi N linked glycosylation II sec Mnn1p Mnn2p Mnn5p complex (KLMA_20612_GLNG_Golgi_N_linked_glycosylation_II_sec_Mnn1p_Mnn2p_Mnn5p_complex)
   2 GDP-alpha-D-mannose[Golgi] + KLMA 20612 OG M1 M8 GNG G3[Golgi] -> 2 GDP[Golgi] + KLMA 20612 OG M1 M8 GNG G4[Golgi]  (Golgi)

4515. KLMA 20612 OG M1 M8 GNG G4 GLOG Golgi O linked manosylation I sec Kre2p ktr1p ktr3p complex (KLMA_20612_GLOG_Golgi_O_linked_manosylation_I_sec_Kre2p_ktr1p_ktr3p_complex)
   3 GDP-alpha-D-mannose[Golgi] + KLMA 20612 OG M1 M8 GNG G4[Golgi] -> 3 GDP[Golgi] + KLMA 20612 OG M1 M8 GNG G4 GOG G1[Golgi]  (Golgi)

4516. KLMA 20612 OG M1 M8 GNG G4 GLOG Golgi O linked manosylation II sec Mnn1p complex (KLMA_20612_GLOG_Golgi_O_linked_manosylation_II_sec_Mnn1p_complex)
   2 GDP-alpha-D-mannose[Golgi] + KLMA 20612 OG M1 M8 GNG G4 GOG G1[Golgi] -> 2 GDP[Golgi] + KLMA 20612 OG M1 M8 GNG G4 GOG G2[Golgi]  (Golgi)

4517. KLMA_20612_OG_M1_M8_GNG_G4_GOG_G2 Mature (KLMA_20612_Mature)
   KLMA 20612 OG M1 M8 GNG G4 GOG G2[Golgi] -> KLMA 20612 OG M1 M8 GNG G4 GOG G2 mature[Golgi]  (Golgi)

4518. KLMA 20626 OG M1 ERAD2B (KLMA_20626_ERAD2B)
   KLMA_20626_OG_M1_misf -> KLMA_20626_OG_M1_misf_G1  (endoplasmic reticulum)

4519. KLMA_20626_OG_M1_ER no real function3 (KLMA_20626_ERAD3B)
   KLMA_20626_OG_M1_misf_G1 -> KLMA_20626_OG_M1_misf_G2  (endoplasmic reticulum)

4520. KLMA_20626_OG_M1_ER no real function4 (KLMA_20626_ERAD4B)
   KLMA_20626_OG_M1_misf_G2 -> KLMA_20626_OG_M1_misf_G3  (endoplasmic reticulum)

4521. KLMA 20626 OG M1 GPImisfoldII (KLMA_20626_ERAD5B)
   KLMA_20626_OG_M1_misf_G3 -> KLMA_20626_OG_M1_misf_G4  (endoplasmic reticulum)

4522. KLMA_20626_OG_M1_Survaliancecplx formation of misfoled protein_Yos9p_Hrd3p_Hrd1p_Usa1p_Der1p (KLMA_20626_ERADL_sec_Cue1p_Ubc6p_Ubc7p_Yos9p_Hrd1p_Hrd3p_Der1p_Usa1p_complex)
   KLMA_20626_OG_M1_misf_G4 -> KLMA_20626_OG_M1_misf_G5  (endoplasmic reticulum)

4523. KLMA_20626_degradation_misfolding_c
   KLMA 20626 misfolding -> KLMA 20626 subunit  (cytoplasm)

4524. r_KLMA_20626_subunit_degradation
   165 ATP + 165 H2O + KLMA 20626 subunit -> 165 H+ + 165 ADP + 165 phosphate + 6 L-glycine + 8 L-serine + 8 L-glutamate + 7 L-glutamine + 7 L-aspartate + 9 L-alanine + 5 L-asparagine + 11 L-arginine + 3 L-threonine + L-tryptophan + 7 L-methionine + 16 L-leucine + L-valine + 11 L-isoleucine + 9 L-lysine + 7 L-proline + 4 L-histidine + 2 L-phenylalanine + 6 L-tyrosine  (cytoplasm)

4525. KLMA 20626 OG M1 cycle accumulation (KLMA_20626_cycle_accumulation)
   KLMA_20626_OG_M1_misf -> KLMA_20626_OG_M1_misf2  (endoplasmic reticulum)

4526. KLMA 20626 OG M1 GLOG Golgi O linked manosylation I sec Kre2p ktr1p ktr3p complex (KLMA_20626_GLOG_Golgi_O_linked_manosylation_I_sec_Kre2p_ktr1p_ktr3p_complex)
   3 GDP-alpha-D-mannose[Golgi] + KLMA 20626 OG M1[Golgi] -> 3 GDP[Golgi] + KLMA 20626 OG M1 GOG G1[Golgi]  (Golgi)

4527. KLMA 20626 OG M1 GLOG Golgi O linked manosylation II sec Mnn1p complex (KLMA_20626_GLOG_Golgi_O_linked_manosylation_II_sec_Mnn1p_complex)
   2 GDP-alpha-D-mannose[Golgi] + KLMA 20626 OG M1 GOG G1[Golgi] -> 2 GDP[Golgi] + KLMA 20626 OG M1 GOG G2[Golgi]  (Golgi)

4528. KLMA_20626_OG_M1_GOG_G2 Mature (KLMA_20626_Mature)
   KLMA 20626 OG M1 GOG G2[Golgi] -> KLMA 20626 OG M1 GOG G2 mature[Golgi]  (Golgi)

4529. KLMA_20638_ERAD2B
   KLMA_20638_misf -> KLMA_20638_misf_G1  (endoplasmic reticulum)

4530. KLMA_20638_ER no real function3 (KLMA_20638_ERAD3B)
   KLMA_20638_misf_G1 -> KLMA_20638_misf_G2  (endoplasmic reticulum)

4531. KLMA_20638_ER no real function4 (KLMA_20638_ERAD4B)
   KLMA_20638_misf_G2 -> KLMA_20638_misf_G3  (endoplasmic reticulum)

4532. KLMA 20638 GPImisfoldII (KLMA_20638_ERAD5B)
   KLMA_20638_misf_G3 -> KLMA_20638_misf_G4  (endoplasmic reticulum)

4533. KLMA_20638_Survaliancecplx formation of misfoled protein_Yos9p_Hrd3p_Hrd1p_Usa1p_Der1p (KLMA_20638_ERADL_sec_Cue1p_Ubc6p_Ubc7p_Yos9p_Hrd1p_Hrd3p_Der1p_Usa1p_complex)
   KLMA_20638_misf_G4 -> KLMA_20638_misf_G5  (endoplasmic reticulum)

4534. KLMA 20638 ERAD sec Dsk2p Rad23p Uba1p complex (KLMA_20638_ERAD7C_sec_Dsk2p_Rad23p_Uba1p_complex)
   KLMA 20638 misf G6 -> KLMA 20638 misfolding  (cytoplasm)

4535. KLMA_20638_degradation_misfolding_c
   KLMA 20638 misfolding -> KLMA 20638 subunit  (cytoplasm)

4536. r_KLMA_20638_subunit_degradation
   742 ATP + 742 H2O + KLMA 20638 subunit -> 742 H+ + 742 ADP + 742 phosphate + 49 L-glycine + 48 L-serine + 30 L-glutamate + 10 L-glutamine + 15 L-aspartate + 46 L-alanine + 22 L-asparagine + 27 L-arginine + 34 L-threonine + 9 L-cysteine + 10 L-tryptophan + 17 L-methionine + 75 L-leucine + 39 L-valine + 36 L-isoleucine + 21 L-lysine + 20 L-proline + 9 L-histidine + 37 L-phenylalanine + 18 L-tyrosine  (cytoplasm)

4537. KLMA_20638_cycle_accumulation
   KLMA_20638_misf -> KLMA_20638_misf2  (endoplasmic reticulum)

4538. KLMA_20638 Mature (KLMA_20638_Mature)
   KLMA_20638[Golgi] -> KLMA 20638 mature[Golgi]  (Golgi)

4539. KLMA 20644 M9 ERAD2B (KLMA_20644_ERAD2B)
   KLMA_20644_M9_misf -> KLMA_20644_M9_misf_G1  (endoplasmic reticulum)

4540. KLMA 20644 M9 GPImisfoldII (KLMA_20644_ERAD5B)
   KLMA_20644_M9_misf_G3 -> KLMA_20644_M9_misf_G4  (endoplasmic reticulum)

4541. KLMA_20644_M9_Survaliancecplx formation of misfoled protein_Yos9p_Hrd3p_Hrd1p_Usa1p_Der1p (KLMA_20644_ERADL_sec_Cue1p_Ubc6p_Ubc7p_Yos9p_Hrd1p_Hrd3p_Der1p_Usa1p_complex)
   KLMA_20644_M9_misf_G4 -> KLMA_20644_M9_misf_G5  (endoplasmic reticulum)

4542. KLMA_20644_degradation_misfolding_c
   KLMA 20644 misfolding -> KLMA 20644 subunit  (cytoplasm)

4543. r_KLMA_20644_subunit_degradation
   2009 ATP + 2009 H2O + KLMA 20644 subunit -> 2009 H+ + 2009 ADP + 2009 phosphate + 73 L-glycine + 122 L-serine + 103 L-glutamate + 55 L-glutamine + 94 L-aspartate + 94 L-alanine + 93 L-asparagine + 74 L-arginine + 97 L-threonine + 20 L-cysteine + 20 L-tryptophan + 50 L-methionine + 154 L-leucine + 87 L-valine + 113 L-isoleucine + 105 L-lysine + 49 L-proline + 26 L-histidine + 61 L-phenylalanine + 57 L-tyrosine  (cytoplasm)

4544. KLMA 20644 M9 cycle accumulation (KLMA_20644_cycle_accumulation)
   KLMA_20644_M9_misf -> KLMA_20644_M9_misf2  (endoplasmic reticulum)

4545. KLMA 20644 M8 GLNG Golgi N linked glycosylation I sec Och1p complex (KLMA_20644_GLNG_Golgi_N_linked_glycosylation_I_sec_Och1p_complex)
   8 GDP-alpha-D-mannose[Golgi] + KLMA 20644 M8[Golgi] -> 8 GDP[Golgi] + KLMA 20644 M8 GNG G1[Golgi]  (Golgi)

4546. KLMA 20644 M8 GLNG Golgi N linked glycosylation II sec MPOLI complex (KLMA_20644_GLNG_Golgi_N_linked_glycosylation_II_sec_MPOLI_complex)
   8 GDP-alpha-D-mannose[Golgi] + KLMA 20644 M8 GNG G1[Golgi] -> 8 GDP[Golgi] + KLMA 20644 M8 GNG G2[Golgi]  (Golgi)

4547. KLMA 20644 M8 GLNG Golgi N linked glycosylation III sec MPoLII complex (KLMA_20644_GLNG_Golgi_N_linked_glycosylation_III_sec_MPoLII_complex)
   62.4 GDP-alpha-D-mannose[Golgi] + KLMA 20644 M8 GNG G2[Golgi] -> 62.4 GDP[Golgi] + KLMA 20644 M8 GNG G3[Golgi]  (Golgi)

4548. KLMA 20644 M8 GLNG Golgi N linked glycosylation II sec Mnn1p Mnn2p Mnn5p complex (KLMA_20644_GLNG_Golgi_N_linked_glycosylation_II_sec_Mnn1p_Mnn2p_Mnn5p_complex)
   8 GDP-alpha-D-mannose[Golgi] + KLMA 20644 M8 GNG G3[Golgi] -> 8 GDP[Golgi] + KLMA 20644 M8 GNG G4[Golgi]  (Golgi)

4549. KLMA_20644_M8_GNG_G4 Mature (KLMA_20644_Mature)
   KLMA 20644 M8 GNG G4[Golgi] -> KLMA 20644 M8 GNG G4 mature[Golgi]  (Golgi)

4550. KLMA 20657 OG M1 M9 ERAD2B (KLMA_20657_ERAD2B)
   KLMA_20657_OG_M1_M9_misf -> KLMA_20657_OG_M1_M9_misf_G1  (endoplasmic reticulum)

4551. KLMA 20657 OG M1 M9 GPImisfoldII (KLMA_20657_ERAD5B)
   KLMA_20657_OG_M1_M9_misf_G3 -> KLMA_20657_OG_M1_M9_misf_G4  (endoplasmic reticulum)

4552. KLMA 20657 OG M1 M9 sec Cue1p Ubc6p Ubc7p Hrd1p Hrd3p Der1p complex (KLMA_20657_ERADM_sec_Cue1p_Ubc6p_Ubc7p_Hrd1p_Hrd3p_Der1p_complex)
   KLMA_20657_OG_M1_M9_misf_G4 -> KLMA_20657_OG_M1_M9_misf_G5  (endoplasmic reticulum)

4553. KLMA 20657 OG M1 M9 ERADM2 sec Cue1p Ubc6p Ubc7p Doa10p complex (KLMA_20657_ERADM2_sec_Cue1p_Ubc6p_Ubc7p_Doa10p_complex)
   KLMA_20657_OG_M1_M9_misf_G4 -> KLMA_20657_OG_M1_M9_misf_G5  (endoplasmic reticulum)

4554. KLMA_20657_degradation_misfolding_c
   KLMA 20657 misfolding -> KLMA 20657 subunit  (cytoplasm)

4555. r_KLMA_20657_subunit_degradation
   1055 ATP + 1055 H2O + KLMA 20657 subunit -> 1055 H+ + 1055 ADP + 1055 phosphate + 53 L-glycine + 62 L-serine + 45 L-glutamate + 20 L-glutamine + 42 L-aspartate + 67 L-alanine + 25 L-asparagine + 26 L-arginine + 40 L-threonine + 5 L-cysteine + 17 L-tryptophan + 11 L-methionine + 88 L-leucine + 50 L-valine + 55 L-isoleucine + 52 L-lysine + 37 L-proline + 29 L-histidine + 51 L-phenylalanine + 38 L-tyrosine  (cytoplasm)

4556. KLMA 20657 OG M1 M9 cycle accumulation (KLMA_20657_cycle_accumulation)
   KLMA_20657_OG_M1_M9_misf -> KLMA_20657_OG_M1_M9_misf2  (endoplasmic reticulum)

4557. KLMA 20657 OG M1 M8 GLNG Golgi N linked glycosylation I sec Och1p complex (KLMA_20657_GLNG_Golgi_N_linked_glycosylation_I_sec_Och1p_complex)
   GDP-alpha-D-mannose[Golgi] + KLMA 20657 OG M1 M8[Golgi] -> GDP[Golgi] + KLMA 20657 OG M1 M8 GNG G1[Golgi]  (Golgi)

4558. KLMA 20657 OG M1 M8 GLNG Golgi N linked glycosylation II sec MPOLI complex (KLMA_20657_GLNG_Golgi_N_linked_glycosylation_II_sec_MPOLI_complex)
   GDP-alpha-D-mannose[Golgi] + KLMA 20657 OG M1 M8 GNG G1[Golgi] -> GDP[Golgi] + KLMA 20657 OG M1 M8 GNG G2[Golgi]  (Golgi)

4559. KLMA 20657 OG M1 M8 GLNG Golgi N linked glycosylation III sec MPoLII complex (KLMA_20657_GLNG_Golgi_N_linked_glycosylation_III_sec_MPoLII_complex)
   7.8 GDP-alpha-D-mannose[Golgi] + KLMA 20657 OG M1 M8 GNG G2[Golgi] -> 7.8 GDP[Golgi] + KLMA 20657 OG M1 M8 GNG G3[Golgi]  (Golgi)

4560. KLMA 20657 OG M1 M8 GLNG Golgi N linked glycosylation II sec Mnn1p Mnn2p Mnn5p complex (KLMA_20657_GLNG_Golgi_N_linked_glycosylation_II_sec_Mnn1p_Mnn2p_Mnn5p_complex)
   GDP-alpha-D-mannose[Golgi] + KLMA 20657 OG M1 M8 GNG G3[Golgi] -> GDP[Golgi] + KLMA 20657 OG M1 M8 GNG G4[Golgi]  (Golgi)

4561. KLMA 20657 OG M1 M8 GNG G4 GLOG Golgi O linked manosylation I sec Kre2p ktr1p ktr3p complex (KLMA_20657_GLOG_Golgi_O_linked_manosylation_I_sec_Kre2p_ktr1p_ktr3p_complex)
   3 GDP-alpha-D-mannose[Golgi] + KLMA 20657 OG M1 M8 GNG G4[Golgi] -> 3 GDP[Golgi] + KLMA 20657 OG M1 M8 GNG G4 GOG G1[Golgi]  (Golgi)

4562. KLMA 20657 OG M1 M8 GNG G4 GLOG Golgi O linked manosylation II sec Mnn1p complex (KLMA_20657_GLOG_Golgi_O_linked_manosylation_II_sec_Mnn1p_complex)
   2 GDP-alpha-D-mannose[Golgi] + KLMA 20657 OG M1 M8 GNG G4 GOG G1[Golgi] -> 2 GDP[Golgi] + KLMA 20657 OG M1 M8 GNG G4 GOG G2[Golgi]  (Golgi)

4563. KLMA_20657_OG_M1_M8_GNG_G4_GOG_G2 Mature (KLMA_20657_Mature)
   KLMA 20657 OG M1 M8 GNG G4 GOG G2[Golgi] -> KLMA 20657 OG M1 M8 GNG G4 GOG G2 mature[Golgi]  (Golgi)

4564. KLMA_20673 folding into n (KLMA_20673_folding_n)
   KLMA 20673 peptide -> KLMA 20673 folding  (nucleus)

4565. KLMA_20673 Misfolding (KLMA_20673_misfold_n)
   KLMA 20673 folding -> KLMA 20673 misfolding  (nucleus)

4566. KLMA_20673 Misfolding (KLMA_20673_degradation_misfolding_n)
   KLMA 20673 misfolding -> KLMA 20673 subunit  (nucleus)

4567. KLMA_20681 folding into vm (KLMA_20681_folding_vm)
   KLMA_20681_peptide -> KLMA_20681_folding  (vacuolar membrane)

4568. KLMA_20681 Misfolding (KLMA_20681_misfold_vm)
   KLMA_20681_folding -> KLMA_20681_misfolding  (vacuolar membrane)

4569. KLMA_20681 Misfolding (KLMA_20681_degradation_misfolding_vm)
   KLMA_20681_misfolding -> KLMA_20681_subunit  (vacuolar membrane)

4570. KLMA 20687 OG M1 M9 ERAD2B (KLMA_20687_ERAD2B)
   KLMA_20687_OG_M1_M9_misf -> KLMA_20687_OG_M1_M9_misf_G1  (endoplasmic reticulum)

4571. KLMA 20687 OG M1 M9 GPImisfoldII (KLMA_20687_ERAD5B)
   KLMA_20687_OG_M1_M9_misf_G3 -> KLMA_20687_OG_M1_M9_misf_G4  (endoplasmic reticulum)

4572. KLMA 20687 OG M1 M9 sec Cue1p Ubc6p Ubc7p Hrd1p Hrd3p Der1p complex (KLMA_20687_ERADM_sec_Cue1p_Ubc6p_Ubc7p_Hrd1p_Hrd3p_Der1p_complex)
   KLMA_20687_OG_M1_M9_misf_G4 -> KLMA_20687_OG_M1_M9_misf_G5  (endoplasmic reticulum)

4573. KLMA 20687 OG M1 M9 ERADM2 sec Cue1p Ubc6p Ubc7p Doa10p complex (KLMA_20687_ERADM2_sec_Cue1p_Ubc6p_Ubc7p_Doa10p_complex)
   KLMA_20687_OG_M1_M9_misf_G4 -> KLMA_20687_OG_M1_M9_misf_G5  (endoplasmic reticulum)

4574. KLMA_20687_degradation_misfolding_c
   KLMA 20687 misfolding -> KLMA 20687 subunit  (cytoplasm)

4575. r_KLMA_20687_subunit_degradation
   495 ATP + 495 H2O + KLMA 20687 subunit -> 495 H+ + 495 ADP + 495 phosphate + 16 L-glycine + 21 L-serine + 11 L-glutamate + 10 L-glutamine + 12 L-aspartate + 24 L-alanine + 19 L-asparagine + 12 L-arginine + 21 L-threonine + 7 L-cysteine + 8 L-tryptophan + 7 L-methionine + 59 L-leucine + 19 L-valine + 34 L-isoleucine + 19 L-lysine + 14 L-proline + 8 L-histidine + 37 L-phenylalanine + 24 L-tyrosine  (cytoplasm)

4576. KLMA 20687 OG M1 M9 cycle accumulation (KLMA_20687_cycle_accumulation)
   KLMA_20687_OG_M1_M9_misf -> KLMA_20687_OG_M1_M9_misf2  (endoplasmic reticulum)

4577. KLMA 20687 OG M1 M8 GLNG Golgi N linked glycosylation I sec Och1p complex (KLMA_20687_GLNG_Golgi_N_linked_glycosylation_I_sec_Och1p_complex)
   2 GDP-alpha-D-mannose[Golgi] + KLMA 20687 OG M1 M8[Golgi] -> 2 GDP[Golgi] + KLMA 20687 OG M1 M8 GNG G1[Golgi]  (Golgi)

4578. KLMA 20687 OG M1 M8 GLNG Golgi N linked glycosylation II sec MPOLI complex (KLMA_20687_GLNG_Golgi_N_linked_glycosylation_II_sec_MPOLI_complex)
   2 GDP-alpha-D-mannose[Golgi] + KLMA 20687 OG M1 M8 GNG G1[Golgi] -> 2 GDP[Golgi] + KLMA 20687 OG M1 M8 GNG G2[Golgi]  (Golgi)

4579. KLMA 20687 OG M1 M8 GLNG Golgi N linked glycosylation III sec MPoLII complex (KLMA_20687_GLNG_Golgi_N_linked_glycosylation_III_sec_MPoLII_complex)
   15.6 GDP-alpha-D-mannose[Golgi] + KLMA 20687 OG M1 M8 GNG G2[Golgi] -> 15.6 GDP[Golgi] + KLMA 20687 OG M1 M8 GNG G3[Golgi]  (Golgi)

4580. KLMA 20687 OG M1 M8 GLNG Golgi N linked glycosylation II sec Mnn1p Mnn2p Mnn5p complex (KLMA_20687_GLNG_Golgi_N_linked_glycosylation_II_sec_Mnn1p_Mnn2p_Mnn5p_complex)
   2 GDP-alpha-D-mannose[Golgi] + KLMA 20687 OG M1 M8 GNG G3[Golgi] -> 2 GDP[Golgi] + KLMA 20687 OG M1 M8 GNG G4[Golgi]  (Golgi)

4581. KLMA 20687 OG M1 M8 GNG G4 GLOG Golgi O linked manosylation I sec Kre2p ktr1p ktr3p complex (KLMA_20687_GLOG_Golgi_O_linked_manosylation_I_sec_Kre2p_ktr1p_ktr3p_complex)
   3 GDP-alpha-D-mannose[Golgi] + KLMA 20687 OG M1 M8 GNG G4[Golgi] -> 3 GDP[Golgi] + KLMA 20687 OG M1 M8 GNG G4 GOG G1[Golgi]  (Golgi)

4582. KLMA 20687 OG M1 M8 GNG G4 GLOG Golgi O linked manosylation II sec Mnn1p complex (KLMA_20687_GLOG_Golgi_O_linked_manosylation_II_sec_Mnn1p_complex)
   2 GDP-alpha-D-mannose[Golgi] + KLMA 20687 OG M1 M8 GNG G4 GOG G1[Golgi] -> 2 GDP[Golgi] + KLMA 20687 OG M1 M8 GNG G4 GOG G2[Golgi]  (Golgi)

4583. KLMA_20687_OG_M1_M8_GNG_G4_GOG_G2 Mature (KLMA_20687_Mature)
   KLMA 20687 OG M1 M8 GNG G4 GOG G2[Golgi] -> KLMA 20687 OG M1 M8 GNG G4 GOG G2 mature[Golgi]  (Golgi)

4584. KLMA 20690 GPI G6 OG M1 M9 ERAD2B (KLMA_20690_ERAD2B)
   KLMA_20690_GPI_G6_OG_M1_M9_misf -> KLMA_20690_GPI_G6_OG_M1_M9_misf_G1  (endoplasmic reticulum)

4585. KLMA_20690_GPI_G6_OG_M1_M9_Survaliancecplx formation of misfoled protein_Yos9p_Hrd3p_Hrd1p_Usa1p_Der1p (KLMA_20690_ERADL_sec_Cue1p_Ubc6p_Ubc7p_Yos9p_Hrd1p_Hrd3p_Der1p_Usa1p_complex)
   KLMA_20690_GPI_G6_OG_M1_M9_misf_G4 -> KLMA_20690_GPI_G6_OG_M1_M9_misf_G5  (endoplasmic reticulum)

4586. KLMA_20690_degradation_misfolding_c
   KLMA 20690 misfolding -> KLMA 20690 subunit  (cytoplasm)

4587. r_KLMA_20690_subunit_degradation
   769 ATP + 769 H2O + KLMA 20690 subunit -> 769 H+ + 769 ADP + 769 phosphate + 43 L-glycine + 59 L-serine + 16 L-glutamate + 16 L-glutamine + 29 L-aspartate + 48 L-alanine + 39 L-asparagine + 14 L-arginine + 35 L-threonine + 8 L-cysteine + 5 L-tryptophan + 8 L-methionine + 77 L-leucine + 55 L-valine + 37 L-isoleucine + 19 L-lysine + 30 L-proline + 10 L-histidine + 26 L-phenylalanine + 19 L-tyrosine  (cytoplasm)

4588. KLMA 20690 GPI G6 OG M1 M9 cycle accumulation (KLMA_20690_cycle_accumulation)
   KLMA_20690_GPI_G6_OG_M1_M9_misf -> KLMA_20690_GPI_G6_OG_M1_M9_misf2  (endoplasmic reticulum)

4589. KLMA 20690 GPI G6 OG M1 M8 GLNG Golgi N linked glycosylation I sec Och1p complex (KLMA_20690_GLNG_Golgi_N_linked_glycosylation_I_sec_Och1p_complex)
   7 GDP-alpha-D-mannose[Golgi] + KLMA 20690 GPI G6 OG M1 M8[Golgi] -> 7 GDP[Golgi] + KLMA 20690 GPI G6 OG M1 M8 GNG G1[Golgi]  (Golgi)

4590. KLMA 20690 GPI G6 OG M1 M8 GLNG Golgi N linked glycosylation II sec MPOLI complex (KLMA_20690_GLNG_Golgi_N_linked_glycosylation_II_sec_MPOLI_complex)
   7 GDP-alpha-D-mannose[Golgi] + KLMA 20690 GPI G6 OG M1 M8 GNG G1[Golgi] -> 7 GDP[Golgi] + KLMA 20690 GPI G6 OG M1 M8 GNG G2[Golgi]  (Golgi)

4591. KLMA 20690 GPI G6 OG M1 M8 GLNG Golgi N linked glycosylation III sec MPoLII complex (KLMA_20690_GLNG_Golgi_N_linked_glycosylation_III_sec_MPoLII_complex)
   54.6 GDP-alpha-D-mannose[Golgi] + KLMA 20690 GPI G6 OG M1 M8 GNG G2[Golgi] -> 54.6 GDP[Golgi] + KLMA 20690 GPI G6 OG M1 M8 GNG G3[Golgi]  (Golgi)

4592. KLMA 20690 GPI G6 OG M1 M8 GLNG Golgi N linked glycosylation II sec Mnn1p Mnn2p Mnn5p complex (KLMA_20690_GLNG_Golgi_N_linked_glycosylation_II_sec_Mnn1p_Mnn2p_Mnn5p_complex)
   7 GDP-alpha-D-mannose[Golgi] + KLMA 20690 GPI G6 OG M1 M8 GNG G3[Golgi] -> 7 GDP[Golgi] + KLMA 20690 GPI G6 OG M1 M8 GNG G4[Golgi]  (Golgi)

4593. KLMA 20690 GPI G6 OG M1 M8 GNG G4 GLOG Golgi O linked manosylation I sec Kre2p ktr1p ktr3p complex (KLMA_20690_GLOG_Golgi_O_linked_manosylation_I_sec_Kre2p_ktr1p_ktr3p_complex)
   6 GDP-alpha-D-mannose[Golgi] + KLMA 20690 GPI G6 OG M1 M8 GNG G4[Golgi] -> 6 GDP[Golgi] + KLMA 20690 GPI G6 OG M1 M8 GNG G4 GOG G1[Golgi]  (Golgi)

4594. KLMA 20690 GPI G6 OG M1 M8 GNG G4 GLOG Golgi O linked manosylation II sec Mnn1p complex (KLMA_20690_GLOG_Golgi_O_linked_manosylation_II_sec_Mnn1p_complex)
   4 GDP-alpha-D-mannose[Golgi] + KLMA 20690 GPI G6 OG M1 M8 GNG G4 GOG G1[Golgi] -> 4 GDP[Golgi] + KLMA 20690 GPI G6 OG M1 M8 GNG G4 GOG G2[Golgi]  (Golgi)

4595. KLMA_20690_GPI_G6_OG_M1_M8_GNG_G4_GOG_G2 Mature (KLMA_20690_Mature)
   KLMA 20690 GPI G6 OG M1 M8 GNG G4 GOG G2[Golgi] -> KLMA 20690 GPI G6 OG M1 M8 GNG G4 GOG G2 mature[Golgi]  (Golgi)

4596. KLMA 20691 M9 ERAD2B (KLMA_20691_ERAD2B)
   KLMA_20691_M9_misf -> KLMA_20691_M9_misf_G1  (endoplasmic reticulum)

4597. KLMA 20691 M9 GPImisfoldII (KLMA_20691_ERAD5B)
   KLMA_20691_M9_misf_G3 -> KLMA_20691_M9_misf_G4  (endoplasmic reticulum)

4598. KLMA 20691 M9 sec Cue1p Ubc6p Ubc7p Hrd1p Hrd3p Der1p complex (KLMA_20691_ERADM_sec_Cue1p_Ubc6p_Ubc7p_Hrd1p_Hrd3p_Der1p_complex)
   KLMA_20691_M9_misf_G4 -> KLMA_20691_M9_misf_G5  (endoplasmic reticulum)

4599. KLMA 20691 M9 ERADM2 sec Cue1p Ubc6p Ubc7p Doa10p complex (KLMA_20691_ERADM2_sec_Cue1p_Ubc6p_Ubc7p_Doa10p_complex)
   KLMA_20691_M9_misf_G4 -> KLMA_20691_M9_misf_G5  (endoplasmic reticulum)

4600. KLMA_20691_degradation_misfolding_c
   KLMA 20691 misfolding -> KLMA 20691 subunit  (cytoplasm)

4601. r_KLMA_20691_subunit_degradation
   855 ATP + 855 H2O + KLMA 20691 subunit -> 855 H+ + 855 ADP + 855 phosphate + 46 L-glycine + 33 L-serine + 63 L-glutamate + 23 L-glutamine + 50 L-aspartate + 64 L-alanine + 35 L-asparagine + 22 L-arginine + 43 L-threonine + L-cysteine + L-tryptophan + 12 L-methionine + 48 L-leucine + 55 L-valine + 43 L-isoleucine + 55 L-lysine + 17 L-proline + 8 L-histidine + 25 L-phenylalanine + 15 L-tyrosine  (cytoplasm)

4602. KLMA 20691 M9 cycle accumulation (KLMA_20691_cycle_accumulation)
   KLMA_20691_M9_misf -> KLMA_20691_M9_misf2  (endoplasmic reticulum)

4603. KLMA 20691 M8 GLNG Golgi N linked glycosylation I sec Och1p complex (KLMA_20691_GLNG_Golgi_N_linked_glycosylation_I_sec_Och1p_complex)
   2 GDP-alpha-D-mannose[Golgi] + KLMA 20691 M8[Golgi] -> 2 GDP[Golgi] + KLMA 20691 M8 GNG G1[Golgi]  (Golgi)

4604. KLMA 20691 M8 GLNG Golgi N linked glycosylation II sec MPOLI complex (KLMA_20691_GLNG_Golgi_N_linked_glycosylation_II_sec_MPOLI_complex)
   2 GDP-alpha-D-mannose[Golgi] + KLMA 20691 M8 GNG G1[Golgi] -> 2 GDP[Golgi] + KLMA 20691 M8 GNG G2[Golgi]  (Golgi)

4605. KLMA 20691 M8 GLNG Golgi N linked glycosylation III sec MPoLII complex (KLMA_20691_GLNG_Golgi_N_linked_glycosylation_III_sec_MPoLII_complex)
   15.6 GDP-alpha-D-mannose[Golgi] + KLMA 20691 M8 GNG G2[Golgi] -> 15.6 GDP[Golgi] + KLMA 20691 M8 GNG G3[Golgi]  (Golgi)

4606. KLMA 20691 M8 GLNG Golgi N linked glycosylation II sec Mnn1p Mnn2p Mnn5p complex (KLMA_20691_GLNG_Golgi_N_linked_glycosylation_II_sec_Mnn1p_Mnn2p_Mnn5p_complex)
   2 GDP-alpha-D-mannose[Golgi] + KLMA 20691 M8 GNG G3[Golgi] -> 2 GDP[Golgi] + KLMA 20691 M8 GNG G4[Golgi]  (Golgi)

4607. KLMA_20691_M8_GNG_G4 Mature (KLMA_20691_Mature)
   KLMA 20691 M8 GNG G4[Golgi] -> KLMA 20691 M8 GNG G4 mature[Golgi]  (Golgi)

4608. KLMA_20691_M8_GNG_G4_mature_GLER3_final demand (KLMA_20691_GLER3_Final_demand)
   KLMA_20691_mature -> KLMA_20691_folding  (endoplasmic reticulum)

4609. sec_BIP_NEFS_complex_formation
   KLMA_20691_folding + KLMA_60191_folding + KLMA_20353_folding -> sec_BIP_NEFS_complex  (endoplasmic reticulum)

4610. sec_Kar2p_complex_formation
   KLMA_20691_folding -> sec_Kar2p_complex  (endoplasmic reticulum)

4611. sec_acc_Kar2p_complex_formation
   KLMA_20691_folding -> sec_acc_Kar2p_complex  (endoplasmic reticulum)

4612. KLMA_20722_ERAD2B
   KLMA_20722_misf -> KLMA_20722_misf_G1  (endoplasmic reticulum)

4613. KLMA_20722_ER no real function3 (KLMA_20722_ERAD3B)
   KLMA_20722_misf_G1 -> KLMA_20722_misf_G2  (endoplasmic reticulum)

4614. KLMA_20722_ER no real function4 (KLMA_20722_ERAD4B)
   KLMA_20722_misf_G2 -> KLMA_20722_misf_G3  (endoplasmic reticulum)

4615. KLMA 20722 GPImisfoldII (KLMA_20722_ERAD5B)
   KLMA_20722_misf_G3 -> KLMA_20722_misf_G4  (endoplasmic reticulum)

4616. KLMA 20722 sec Cue1p Ubc6p Ubc7p Hrd1p Hrd3p Der1p complex (KLMA_20722_ERADM_sec_Cue1p_Ubc6p_Ubc7p_Hrd1p_Hrd3p_Der1p_complex)
   KLMA_20722_misf_G4 -> KLMA_20722_misf_G5  (endoplasmic reticulum)

4617. KLMA_20722_ERADM2_sec_Cue1p_Ubc6p_Ubc7p_Doa10p_complex
   KLMA_20722_misf_G4 -> KLMA_20722_misf_G5  (endoplasmic reticulum)